Pathway: Benzoate degradation - Pandoraea pnomenusa
KEGG pathway prb00362
Organism: Pandoraea pnomenusa (Prokaryotes > Bacteria > Betaproteobacteria > Pandoraea)
Derived from the reference map by orthology, which does not show that the pathway is active here.
Class: Metabolism > Xenobiotics biodegradation and metabolism

## Catechol meta-cleavage, catechol => acetyl-CoA / 4-methylcatechol => propanoyl-CoA (module M00569, complete in this genome)
1) Catechol => 2-Hydroxymuconate semialdehyde. Catechol + Oxygen <=> 2-Hydroxymuconate semialdehyde (R00816, EC 1.13.11.2). Catalysed by catechol 2,3-dioxygenase: X636_07555.
2) 2-Hydroxymuconate semialdehyde => 2-Hydroxymuconate. 2-Hydroxymuconate semialdehyde + NAD+ + H2O <=> 2-Hydroxymuconate + NADH + H+ (R02762, EC 1.2.1.85). Catalysed by aminomuconate-semialdehyde/2-hydroxymuconate-6-semialdehyde dehydrogenase: X636_02635, X636_07565, X636_13600.
3) 2-Hydroxymuconate <=> gamma-Oxalocrotonate (R03966, EC 5.3.2.6). Catalysed by 4-oxalocrotonate tautomerase: X636_00900, X636_01730, X636_04905, X636_07590, X636_15890.
4) gamma-Oxalocrotonate => 2-Hydroxy-2,4-pentadienoate. gamma-Oxalocrotonate <=> 2-Hydroxy-2,4-pentadienoate + CO2 (R02602, EC 4.1.1.77). Catalysed by 2-oxo-3-hexenedioate decarboxylase: X636_07585, X636_15900.
Alternative to steps 2-4: 2-Hydroxymuconate semialdehyde => 2-Hydroxy-2,4-pentadienoate. 2-Hydroxy-2,4-pentadienoate + Formate <=> 2-Hydroxymuconate semialdehyde + H2O (R02604, EC 3.7.1.9). Catalysed by 2-hydroxymuconate-semialdehyde hydrolase: X636_07650.
5) 2-Hydroxy-2,4-pentadienoate => 4-Hydroxy-2-oxopentanoate. 2-Hydroxy-2,4-pentadienoate + H2O <=> 4-Hydroxy-2-oxopentanoate (R02601, EC 4.2.1.80). Catalysed by 2-keto-4-pentenoate hydratase: X636_15105, X636_15895; 2-oxopent-4-enoate/cis-2-oxohex-4-enoate hydratase: X636_07570.
6) 4-Hydroxy-2-oxopentanoate => Pyruvate + Acetaldehyde. Acetaldehyde + Pyruvate <=> 4-Hydroxy-2-oxopentanoate (R00750, EC 4.1.3.39). Catalysed by 4-hydroxy 2-oxovalerate aldolase: X636_17530, X636_24965; 4-hydroxy-2-oxovalerate/4-hydroxy-2-oxohexanoate aldolase: X636_07580.
7) Acetaldehyde <=> Acetyl-CoA. Acetaldehyde + CoA + NAD+ <=> Acetyl-CoA + NADH + H+ (R00228, EC 1.2.1.10). Catalysed by acetaldehyde dehydrogenase: X636_17525, X636_24970; acetaldehyde/propanal dehydrogenase: X636_07575.
8) New starting compound: 4-Methylcatechol => 2-Hydroxy-5-methyl-cis,cis-muconic semialdehyde. 4-Methylcatechol + Oxygen <=> 2-Hydroxy-5-methyl-cis,cis-muconic semialdehyde (R05295, EC 1.13.11.2). Catalysed by catechol 2,3-dioxygenase: X636_07555.
9) 2-Hydroxy-5-methyl-cis,cis-muconic semialdehyde => 2-Hydroxy-5-methyl-cis,cis-muconate. 2-Hydroxy-5-methyl-cis,cis-muconic semialdehyde + NAD+ + H2O <=> 2-Hydroxy-5-methyl-cis,cis-muconate + NADH + H+ (R05353, EC 1.2.1.85). Catalysed by aminomuconate-semialdehyde/2-hydroxymuconate-6-semialdehyde dehydrogenase: X636_02635, X636_07565, X636_13600.
10) 2-Hydroxy-5-methyl-cis,cis-muconate <=> 2-Oxo-5-methyl-cis-muconate (R05389, EC 5.3.2.6). Catalysed by 4-oxalocrotonate tautomerase: X636_00900, X636_01730, X636_04905, X636_07590, X636_15890.
11) 2-Oxo-5-methyl-cis-muconate => 2-Hydroxy-cis-hex-2,4-dienoate. 2-Oxo-5-methyl-cis-muconate <=> 2-Hydroxy-cis-hex-2,4-dienoate + CO2 (R05374, EC 4.1.1.77). Catalysed by 2-oxo-3-hexenedioate decarboxylase: X636_07585, X636_15900.
Alternative to steps 9-11: 2-Hydroxy-5-methyl-cis,cis-muconic semialdehyde => 2-Hydroxy-cis-hex-2,4-dienoate. 2-Hydroxy-5-methyl-cis,cis-muconic semialdehyde + H2O <=> Formate + 2-Hydroxy-cis-hex-2,4-dienoate (R05865, EC 3.7.1.9). Catalysed by 2-hydroxymuconate-semialdehyde hydrolase: X636_07650.
12) 2-Hydroxy-cis-hex-2,4-dienoate => 4-Hydroxy-2-oxohexanoic acid. 2-Hydroxy-cis-hex-2,4-dienoate + H2O <=> 4-Hydroxy-2-oxohexanoic acid (R05864, EC 4.2.1.132). Catalysed by 2-oxopent-4-enoate/cis-2-oxohex-4-enoate hydratase: X636_07570.
13) 4-Hydroxy-2-oxohexanoic acid => Pyruvate + Propanal. Propanal + Pyruvate <=> 4-Hydroxy-2-oxohexanoic acid (R05298, EC 4.1.3.43). Catalysed by 4-hydroxy-2-oxovalerate/4-hydroxy-2-oxohexanoate aldolase: X636_07580.
14) Propanal => Propanoyl-CoA. Propanal + NAD+ + CoA <=> Propanoyl-CoA + NADH + H+ (R09097, EC 1.2.1.87). Catalysed by acetaldehyde/propanal dehydrogenase: X636_07575.

## Benzene degradation, benzene => catechol (module M00548, complete in this genome)
1) Benzene => Phenol. Benzene + Oxygen + NADH + H+ <=> Phenol + NAD+ + H2O (R10042, EC 1.14.13.244). Catalysed by phenol/toluene 2-monooxygenase (NADH) P3/A3: X636_07535; phenol/toluene 2-monooxygenase (NADH) P1/A1: X636_07525; phenol/toluene 2-monooxygenase (NADH) P2/A2: X636_07530; phenol/toluene 2-monooxygenase (NADH) P4/A4: X636_07540; phenol/toluene 2-monooxygenase (NADH) P5/A5: X636_07545; phenol/toluene 2-monooxygenase (NADH) P0/A0: X636_07520.
2) Phenol => Catechol. Phenol + Oxygen + NADH + H+ <=> Catechol + NAD+ + H2O (R10043, EC 1.14.13.244). Catalysed by phenol/toluene 2-monooxygenase (NADH) P3/A3: X636_07535; phenol/toluene 2-monooxygenase (NADH) P1/A1: X636_07525; phenol/toluene 2-monooxygenase (NADH) P2/A2: X636_07530; phenol/toluene 2-monooxygenase (NADH) P4/A4: X636_07540; phenol/toluene 2-monooxygenase (NADH) P5/A5: X636_07545; phenol/toluene 2-monooxygenase (NADH) P0/A0: X636_07520.

## Benzoate degradation, cyclohexanecarboxylic acid =>pimeloyl-CoA (module M00540, partly present)
1) Cyclohexane-1-carboxylate => Cyclohexane-1-carbonyl-CoA. Cyclohexane-1-carboxylate + CoA + ATP <=> Cyclohexane-1-carbonyl-CoA + AMP + Diphosphate (R05620, EC 6.2.1.-). Catalysed by cyclohexanecarboxylate-CoA ligase: X636_04090.
2) Cyclohexane-1-carbonyl-CoA => Cyclohex-1-ene-1-carbonyl-CoA. Cyclohexane-1-carbonyl-CoA + Acceptor <=> Cyclohex-1-ene-1-carbonyl-CoA + Reduced acceptor (R05619, EC 1.3.-.-). Catalysed by cyclohexanecarboxyl-CoA dehydrogenase: X636_04095.
3) Cyclohex-1-ene-1-carbonyl-CoA => 2-Hydroxycyclohexane-1-carbonyl-CoA. Reaction R05600. No gene is listed for this step.
4) 2-Hydroxycyclohexane-1-carbonyl-CoA => 2-Oxocyclohexane-1-carbonyl-CoA. 2-Hydroxycyclohexane-1-carbonyl-CoA + NAD+ <=> 2-Oxocyclohexane-1-carbonyl-CoA + NADH + H+ (R05582, EC 1.1.1.-). Catalysed by 2-hydroxycyclohexanecarboxyl-CoA dehydrogenase: X636_04105.
5) 2-Oxocyclohexane-1-carbonyl-CoA => Pimeloyl-CoA. 2-Oxocyclohexane-1-carbonyl-CoA + H2O <=> Pimeloyl-CoA (R05592, EC 3.1.2.-). Catalysed by 2-ketocyclohexanecarboxyl-CoA hydrolase: X636_04100.

## Further reactions
2-Oxo-2,3-dihydrofuran-5-acetate => 3-Oxoadipate. 2-Oxo-2,3-dihydrofuran-5-acetate + H2O <=> 3-Oxoadipate (R02991, EC 3.1.1.24). Catalysed by 3-oxoadipate enol-lactonase: X636_12650, X636_15560.
Cyclohexane-1-carboxylate => trans-4-Hydroxycyclohexanecarboxylate. Cyclohexane-1-carboxylate + 2 Reduced ferredoxin + Oxygen + 2 H+ <=> trans-4-Hydroxycyclohexanecarboxylate + 2 Oxidized ferredoxin + H2O (R13327, EC 1.14.15.40). Catalysed by 3-phenylpropionate/trans-cinnamate dioxygenase ferredoxin reductase component: X636_23810; ferredoxin, 2Fe-2S: X636_19405.
Benzene-1,2,4-triol => 3-Hydroxy-cis,cis-muconate. Benzene-1,2,4-triol + Oxygen <=> 3-Hydroxy-cis,cis-muconate (R04061, EC 1.13.11.37). Catalysed by hydroxyquinol 1,2-dioxygenase: X636_17110.
2-Maleylacetate => 3-Oxoadipate. 3-Oxoadipate + NAD+ <=> 2-Maleylacetate + NADH + H+ (R02988, EC 1.3.1.32). Catalysed by maleylacetate reductase: X636_17105.
3-Oxoadipate => 3-Oxoadipyl-CoA. Succinyl-CoA + 3-Oxoadipate <=> Succinate + 3-Oxoadipyl-CoA (R02990, EC 2.8.3.6). Catalysed by 3-oxoadipate CoA-transferase, alpha subunit: X636_13960; 3-oxoadipate CoA-transferase, beta subunit: X636_13955.
3-Oxoadipyl-CoA => Succinyl-CoA + Acetyl-CoA. Succinyl-CoA + Acetyl-CoA <=> CoA + 3-Oxoadipyl-CoA (R00829, EC 2.3.1.16, 2.3.1.174). Catalysed by acetyl-CoA acyltransferase: X636_08420, X636_14525; 3-oxoadipyl-CoA thiolase: X636_07970, X636_13950.
2-Maleylacetate => 3-Oxoadipate. 3-Oxoadipate + NADP+ <=> 2-Maleylacetate + NADPH + H+ (R02989, EC 1.3.1.32). Catalysed by maleylacetate reductase: X636_17105.
3,4-Dihydroxybenzoate => 3-Carboxy-cis,cis-muconate. 3,4-Dihydroxybenzoate + Oxygen <=> 3-Carboxy-cis,cis-muconate (R01631, EC 1.13.11.3). Catalysed by protocatechuate 3,4-dioxygenase, alpha subunit: X636_15545; protocatechuate 3,4-dioxygenase, beta subunit: X636_15540.
3-Carboxy-cis,cis-muconate => 2-Carboxy-2,5-dihydro-5-oxofuran-2-acetate. 2-Carboxy-2,5-dihydro-5-oxofuran-2-acetate <=> 3-Carboxy-cis,cis-muconate (R03307, EC 5.5.1.2). Catalysed by 3-carboxy-cis,cis-muconate cycloisomerase: X636_15550.
2-Carboxy-2,5-dihydro-5-oxofuran-2-acetate <=> 2-Oxo-2,3-dihydrofuran-5-acetate. 2-Carboxy-2,5-dihydro-5-oxofuran-2-acetate <=> 2-Oxo-2,3-dihydrofuran-5-acetate + CO2 (R03470, EC 4.1.1.44). Catalysed by 4-carboxymuconolactone decarboxylase: X636_01560, X636_15555, X636_22785.
Parapyruvate => Pyruvate. Parapyruvate <=> 2 Pyruvate (R00008, EC 4.1.3.17). Catalysed by 4-hydroxy-4-methyl-2-oxoglutarate aldolase: X636_11750.
4-Hydroxybenzoate <=> 3,4-Dihydroxybenzoate. 4-Hydroxybenzoate + Oxygen + NADPH + H+ <=> 3,4-Dihydroxybenzoate + NADP+ + H2O (R01298, EC 1.14.13.2). Catalysed by p-hydroxybenzoate 3-monooxygenase: X636_15570.
4-Hydroxybenzoyl-CoA => 4-Hydroxybenzoate. 4-Hydroxybenzoyl-CoA + H2O <=> 4-Hydroxybenzoate + CoA (R01301, EC 3.1.2.23). Catalysed by 4-hydroxybenzoyl-CoA thioesterase: X636_02165.
Benzoyl-CoA => 2,3-Epoxy-2,3-dihydrobenzoyl-CoA. Benzoyl-CoA + NADPH + H+ + Oxygen <=> 2,3-Epoxy-2,3-dihydrobenzoyl-CoA + NADP+ + H2O (R09555, EC 1.14.13.208). Catalysed by benzoyl-CoA 2,3-epoxidase subunit A: X636_02785; benzoyl-CoA 2,3-epoxidase subunit B: X636_02790.
2,3-Epoxy-2,3-dihydrobenzoyl-CoA => 3,4-Didehydroadipyl-CoA semialdehyde. 2,3-Epoxy-2,3-dihydrobenzoyl-CoA + 2 H2O <=> 3,4-Didehydroadipyl-CoA semialdehyde + Formate (R09556, EC 4.1.2.44). Catalysed by benzoyl-CoA-dihydrodiol lyase: X636_02795.
3,4-Didehydroadipyl-CoA semialdehyde => 3,4-Didehydroadipyl-CoA. 3,4-Didehydroadipyl-CoA semialdehyde + NADP+ + H2O <=> 3,4-Didehydroadipyl-CoA + NADPH + H+ (R09554, EC 1.2.1.77). Catalysed by 3,4-dehydroadipyl-CoA semialdehyde dehydrogenase: X636_02810.
3-Hydroxypimeloyl-CoA => 3-Oxopimeloyl-CoA. 3-Hydroxypimeloyl-CoA + NAD+ <=> 3-Oxopimeloyl-CoA + NADH + H+ (R05305, EC 1.1.1.35). Catalysed by 3-hydroxyacyl-CoA dehydrogenase: X636_14520, X636_24165.
3-Oxopimeloyl-CoA => Glutaryl-CoA. 3-Oxopimeloyl-CoA + CoA <=> Glutaryl-CoA + Acetyl-CoA (R05586, EC 2.3.1.16). Catalysed by acetyl-CoA acyltransferase: X636_08420, X636_14525.
Glutaryl-CoA => Crotonoyl-CoA. Glutaryl-CoA + Electron-transferring flavoprotein <=> Crotonoyl-CoA + Reduced electron-transferring flavoprotein + CO2 (R02488, EC 1.3.8.6). Catalysed by glutaryl-CoA dehydrogenase: X636_03405.
Crotonoyl-CoA => (S)-3-Hydroxybutanoyl-CoA. (S)-3-Hydroxybutanoyl-CoA <=> Crotonoyl-CoA + H2O (R03026, EC 4.2.1.17). Catalysed by enoyl-CoA hydratase: X636_07960.
(S)-3-Hydroxybutanoyl-CoA => Acetoacetyl-CoA. (S)-3-Hydroxybutanoyl-CoA + NADP+ <=> Acetoacetyl-CoA + NADPH + H+ (R01976, EC 1.1.1.157). Catalysed by 3-hydroxybutyryl-CoA dehydrogenase: X636_12390, X636_19780.
Acetoacetyl-CoA => Acetyl-CoA. 2 Acetyl-CoA <=> CoA + Acetoacetyl-CoA (R00238, EC 2.3.1.16, 2.3.1.9). Catalysed by acetyl-CoA C-acetyltransferase: X636_04365, X636_04530, X636_11080, X636_12550, X636_13555, X636_24315, X636_24625, X636_24650; acetyl-CoA acyltransferase: X636_08420, X636_14525.
Benzoate => Benzoyl-CoA. ATP + Benzoate + CoA <=> AMP + Diphosphate + Benzoyl-CoA (R01422, EC 6.2.1.25). Catalysed by benzoate-CoA ligase: X636_02815.
2,3-Dihydroxybenzoate => 3-Carboxy-2-hydroxymuconate semialdehyde. 2,3-Dihydroxybenzoate + Oxygen <=> 3-Carboxy-2-hydroxymuconate semialdehyde (R01507, EC 1.13.11.14). Catalysed by 2,3-dihydroxy-p-cumate/2,3-dihydroxybenzoate 3,4-dioxygenase: X636_13655.
3-Carboxy-2-hydroxymuconate semialdehyde => 2-Hydroxymuconate semialdehyde. 2-Hydroxymuconate semialdehyde + CO2 <=> 3-Carboxy-2-hydroxymuconate semialdehyde (R02763, EC 4.1.1.-). Catalysed by HCOMODA/2-hydroxy-3-carboxy-muconic semialdehyde decarboxylase: X636_13660.
3-Hydroxybenzoate => 2,5-Dihydroxybenzoate. 3-Hydroxybenzoate + Oxygen + NADH + H+ <=> 2,5-Dihydroxybenzoate + NAD+ + H2O (R02589, EC 1.14.13.24). Catalysed by 3-hydroxybenzoate 6-monooxygenase: X636_13710.
(1E)-4-Oxobut-1-ene-1,2,4-tricarboxylate => 4-Carboxy-4-hydroxy-2-oxoadipate. 4-Carboxy-4-hydroxy-2-oxoadipate <=> (1E)-4-Oxobut-1-ene-1,2,4-tricarboxylate + H2O (R04478, EC 4.2.1.83). Catalysed by 4-oxalomesaconate hydratase: X636_11745.
4-Carboxy-4-hydroxy-2-oxoadipate <=> Oxaloacetate + Pyruvate (R00350, EC 4.1.3.17). Catalysed by 4-hydroxy-4-methyl-2-oxoglutarate aldolase: X636_11750.
(1E)-4-Oxobut-1-ene-1,2,4-tricarboxylate <=> (1E,3E)-4-Hydroxybuta-1,3-diene-1,2,4-tricarboxylate (R07839, EC 5.3.2.8). Catalysed by 4-oxalomesaconate tautomerase: X636_11755.
3-Sulfocatechol => 2-Hydroxymuconate. 3-Sulfocatechol + Oxygen + H2O <=> 2-Hydroxymuconate + Sulfite (R07795, EC 1.13.11.2). Catalysed by catechol 2,3-dioxygenase: X636_07555.
2,6-Dihydroxybenzoate => Resorcinol. 2,6-Dihydroxybenzoate <=> Resorcinol + CO2 (R11353, EC 4.1.1.103). Catalysed by gamma-resorcylate decarboxylase: X636_17095.
Resorcinol => Benzene-1,2,4-triol. Resorcinol + FADH2 + Oxygen <=> Benzene-1,2,4-triol + FAD + H2O (R11348, EC 1.14.14.27). Catalysed by resorcinol 4-hydroxylase (FADH2): X636_17090.

## Modules complete in this genome
Benzene degradation, benzene => catechol (M00548)
Catechol meta-cleavage, catechol => acetyl-CoA / 4-methylcatechol => propanoyl-CoA (M00569)
